One subsystem of Citrobacter_freundii_UCI_32_SEED_model (linsalrob/Genotype-Phenotype-Modeling), a genome-scale metabolic model of Citrobacter freundii UCI 32: 7 reactions and 6 genes.
The model file names no subsystems; reactions are grouped by the subsystem or pathway that their identifiers have in BiGG, VMH, KEGG or MetaCyc, so a group may be only a fragment of its pathway.

1. D-galactarate hydro-lyase, EC 4.2.1.42
   D-Mucic acid -> H2O + 5-Dehydro-4-deoxy-D-glucarate  (cytosol_0)
   Genes: kb|g.212103.CDS.2917

2. 5-Dehydro-4-deoxy-D-glucarate tartronate-semialdehyde-lyase, EC 4.1.2.20
   5-Dehydro-4-deoxy-D-glucarate <-> Tartronate semialdehyde + Pyruvate  (cytosol_0)
   Genes: kb|g.212103.CDS.3239

3. rxn02346, EC 4.1.2.20
   Tartronate semialdehyde + Pyruvate <-> 2-Dehydro-3-deoxy-D-glucarate  (cytosol_0)
   Genes: kb|g.212103.CDS.3239

4. D-glucarate hydro-lyase, EC 4.2.1.40
   D-Glucarate -> H2O + 2-Dehydro-3-deoxy-D-glucarate  (cytosol_0)
   Genes: kb|g.212103.CDS.3805 or kb|g.212103.CDS.3091

5. D-Glucarate hydro-lyase, EC 4.2.1.40
   D-Glucarate -> H2O + 5-Dehydro-4-deoxy-D-glucarate  (cytosol_0)
   Genes: kb|g.212103.CDS.3805 or kb|g.212103.CDS.3091

6. L-ascorbate 6-phosphate lactonase, EC 3.1.1.-
   L-Ascorbate 6-phosphate + H2O -> 3-keto-L-gulonate-6-phosphate  (cytosol_0)
   Genes: kb|g.212103.CDS.631

7. L-Arabinose:NAD+ 1-oxidoreductase, EC 1.1.1.46
   L-Arabinose + NAD <-> H+ + NADH + L-Arabinono-1,4-lactone  (cytosol_0)
   Genes: kb|g.212103.CDS.2654

Genes: kb|g.212103.CDS.3239, kb|g.212103.CDS.2917, kb|g.212103.CDS.3805, kb|g.212103.CDS.3091, kb|g.212103.CDS.631, kb|g.212103.CDS.2654

Subsystem: Ascorbate and aldarate metabolism